563192.3 (emmamglass/ProbioticsAndWomensHealth): Citrate cycle (TCA cycle)
Organism: Bilophila wadsworthia 3_1_6
9 reactions and 24 genes.
The model file names no subsystems; reactions are grouped by the subsystem or pathway that their identifiers have in BiGG, VMH, KEGG or MetaCyc, so a group may be only a fragment of its pathway.
Gene identifiers with a prefix, such as dde:Dde_1256, appear to be sequence matches in KEGG and can belong to other species.

1. Complex_II (rxn30643_c), EC 1.3.5.1
   Succinate + Q ⇌ QH2 + Fumarate  (cytosol)
   Genes: dde:Dde_1256 or dku:Desku_3246 or dde:Dde_1258 or pig:EGT29_06865 or sutt:SUTMEG_05110 or tam:Theam_1275 or dde:Dde_1257 or hezz:EO776_15200 or rbu:PG1C_04320

2. Fumarate Hydratase (rxn33856_c), EC 4.2.1.2
   L-Malate ⇌ H2O + Fumarate  (cytosol)
   Genes: bbay:A4V04_01585 or lip:LI0293 or def:CNY67_05335

3. Pyruvic Carboxylase (rxn28116_c), EC 6.4.1.1
   H2CO3 + ATP + Pyruvate → ADP + Phosphate + Oxaloacetate + H+  (cytosol)
   Genes: ddn:DND132_0569 or dvm:DvMF_0417

4. Citrate Synthase (rxn34204_c), EC 2.3.3.1, 2.3.3.16, 2.3.3.3
   H2O + Acetyl-CoA + Oxaloacetate → CoA + H+ + Citrate  (cytosol)
   Genes: dvu:DVU0398

5. Aconitate Hydratase (rxn33231_c), EC 4.2.1.3, 4.2.1.4
   Citrate ⇌ H2O + cis-Aconitate  (cytosol)
   Genes: dvm:DvMF_3021

6. Aconitate Hydratase, Cytoplasmic, Putative / Citrate Hydro-Lyase/Aconitase, Putative (rxn34304_c), EC 4.2.1.3
   cis-Aconitate + H2O ⇌ Isocitrate  (cytosol)
   Genes: dvm:DvMF_3021

7. Isocitrate:Nadp+ Oxidoreductase (rxn32171_c), EC 1.1.1.42
   Isocitrate + NADP ⇌ NADPH + H+ + Oxalosuccinate  (cytosol)
   Genes: dde:Dde_3476

8. IDH (ambiguous) (rxn25051_c), EC 1.1.1.42, 4.1.1.-
   Oxalosuccinate + H+ → CO2 + 2-Oxoglutarate  (cytosol)
   Genes: dde:Dde_3476

9. Succinate Thiokinase (rxn28991_c), EC 6.2.1.5
   ATP + CoA + Succinate ⇌ ADP + Phosphate + Succinyl-CoA  (cytosol)
   Genes: dfi:AXF13_03930 or dsy:DSY1925 or mpru:DFR88_10395 or ded:DHBDCA_p331 or dbr:Deba_1184 or dfi:AXF13_03925 or dpg:DESPIGER_0259

Genes: dde:Dde_1256, dku:Desku_3246, dde:Dde_1258, pig:EGT29_06865, sutt:SUTMEG_05110, tam:Theam_1275, dde:Dde_1257, hezz:EO776_15200, rbu:PG1C_04320, ddn:DND132_0569, dvm:DvMF_0417, dfi:AXF13_03930, dsy:DSY1925, mpru:DFR88_10395, ded:DHBDCA_p331, dbr:Deba_1184, dfi:AXF13_03925, dpg:DESPIGER_0259, bbay:A4V04_01585, lip:LI0293, def:CNY67_05335, dde:Dde_3476, dvm:DvMF_3021, dvu:DVU0398